Beta-alanine metabolism in Helicobacter pylori Hp P 11b
Subsystem of AGORA2 Helicobacter pylori Hp P 11b, a genome-scale metabolic model of Helicobacter pylori Hp P 11b, version 2.01. It holds 3 reactions and 4 genes.
Reactions are grouped by the subsystem they have in other AGORA2 strains.

1. Aminobutyraldehyde Dehydrogenase (ABUTD), EC 1.2.1.-, 1.2.1.19, 1.2.1.3
   4-Aminobutanal + H2O + NAD+ → 4-Aminobutanoate + 2 H+ + NADH  (cytoplasm)
   Genes: AYS50_RS06435 or WP_000860882.1
   Rhea 19108; KEGG R02549; MetaNetX MNXR95191

2. Aspartate 1-Decarboxylase (ASP1DC), EC 4.1.1.11, 4.1.1.15
   L-aspartate + H+ → beta-alanine + CO2  (cytoplasm)
   Genes: 992106.3.118.peg
   Rhea 19500; KEGG R00489; MetaNetX MNXR96077

3. beta-Alanyl-N(pai)-methyl-L-histidine hydrolase (BAMHH)
   Anserine + H2O ⇌ 3-Methylhistidine + beta-alanine  (cytoplasm)
   Genes: AYS50_RS02520

Genes: AYS50_RS06435, WP_000860882.1, 992106.3.118.peg, AYS50_RS02520